# Cardiolipin Biosynthesis CL(18:1(9Z)/20:2(11Z,14Z)/20:5(5Z,8Z,11Z,14Z,17Z)/18:0) (SMP0653914)

Organism: Rattus norvegicus
Category: Metabolite Pathway / Metabolic
Propagated by homology from SMP0215284

## Summary
Cardiolipin (CL) is an important component of the inner mitochondrial membrane where it constitutes about 20% of the total lipid composition. It is essential for the optimal function of numerous enzymes that are involved in mitochondrial energy metabolism (Wikipedia). Cardiolipin biosynthesis occurs mainly in the mitochondria, but there also exists an alternative synthesis route for CDP-diacylglycerol that takes place in the endoplasmic reticulum. This second route may supplement this pathway. All membrane-localized enzymes are coloured dark green in the image. First, dihydroxyacetone phosphate (or glycerone phosphate) from glycolysis is used by the cytosolic enzyme glycerol-3-phosphate dehydrogenase [NAD(+)] to synthesize sn-glycerol 3-phosphate. Second, the mitochondrial outer membrane enzyme glycerol-3-phosphate acyltransferase esterifies an acyl-group to the sn-1 position of sn-glycerol 3-phosphate to form 1-acyl-sn-glycerol 3-phosphate (lysophosphatidic acid or LPA). Third, the enzyme 1-acyl-sn-glycerol-3-phosphate acyltransferase converts LPA into phosphatidic acid (PA or 1,2-diacyl-sn-glycerol 3-phosphate) by esterifying an acyl-group to the sn-2 position of the glycerol backbone. PA is then transferred to the inner mitochondrial membrane to continue cardiolipin synthesis. Fourth, magnesium-dependent phosphatidate cytidylyltransferase catalyzes the conversion of PA into CDP-diacylglycerol. Fifth, CDP-diacylglycerol--glycerol-3-phosphate 3-phosphatidyltransferase synthesizes phosphatidylglycerophosphate (PGP). Sixth, phosphatidylglycerophosphatase and protein-tyrosine phosphatase dephosphorylates PGP to form phosphatidylglycerol (PG). Last, cardiolipin synthase catalyzes the synthesis of cardiolipin by transferring a phosphatidyl group from a second CDP-diacylglycerol to PG. It requires a divalent metal cation cofactor.

## References
PMID 15057822, PMID 22673903, PMID 15489334, PMID 15632090